AGORA2 Escherichia coli 4 0967: Glutamate metabolism
Organism: Escherichia coli 4 0967
13 reactions and 21 genes.

- D-Glutamate <-> 5-Oxo-D-proline + H2O in the cytosol. D-Glutamate hydro-lyase (cyclizing), encoded by EC40967_RS13770.
- D-Glutamate <-> L-glutamate in the cytosol. glutamate racemase (EC 5.1.1.3), encoded by 869687.5.550.peg.
- 4-Aminobutanoate + 2-Oxoglutarate <-> L-glutamate + Succinic semialdehyde in the cytosol. 4-aminobutyrate transaminase (EC 2.6.1.19), encoded by EC40967_RS13930 or EC40967_RS27105.
- 2-Oxoglutarate + L-alanine <-> L-glutamate + Pyruvate in the cytosol. L-Alanine Transaminase (EC 2.6.1.2), encoded by 869687.5.4867.peg.
- ATP + L-glutamate + H+ <-> ADP + L-Glutamyl 1-phosphate in the cytosol. ATP:L-glutamate 1-phosphotransferase, encoded by EC40967_RS15770 or WP_000111269.1.
- ATP + L-glutamate + Ammonium -> ADP + L-glutamine + H+ + phosphate in the cytosol. Glutamine Synthetase (EC 6.3.1.2), encoded by 869687.5.664_18.peg.
- L-glutamine + H2O -> L-glutamate + Ammonium in the cytosol. glutaminase (EC 1.4.1.13, 1.4.7.1, 3.5.1.2, 3.5.1.38, 4.3.3.6, 6.3.4.2, 6.3.5.2, 6.3.5.4, 6.3.5.5), encoded by 869687.5.4447.peg or 869687.5.5140.peg.
- L-glutamate + H+ -> 4-Aminobutanoate + CO2 in the cytosol. Glutamate Decarboxylase (EC 4.1.1.15), encoded by (EC40967_RS26295 or EC40967_RS05330) or (WP_000978651.1 or WP_001295380.1).
- L-glutamate + H2O + NADP+ <-> 2-Oxoglutarate + H+ + NADPH + Ammonium in the cytosol. glutamate dehydrogenase (NADP) (EC 1.4.1.4), encoded by 869687.5.3396_8.peg.
- 2 L-glutamate + NADP+ <-> 2-Oxoglutarate + L-glutamine + H+ + NADPH in the cytosol. L-Glutamate:NADP+ oxidoreductase (transaminating) (EC 1.4.1.13), encoded by EC40967_RS06870 and (EC40967_RS13830 or EC40967_RS06865).
- 2-Oxoglutarate + L-glutamine + H+ + NADH -> 2 L-glutamate + NAD+ in the cytosol. glutamate synthase (NADH2) (EC 1.4.1.13), encoded by 869687.5.1334_2.peg or 869687.5.1335_1.peg.
- 1-Pyrroline-5-carboxylate + 2 H2O + NAD+ -> L-glutamate + H+ + NADH in the cytosol. 1-pyrroline-5-carboxylate dehydrogenase (EC 1.5.1.12), encoded by EC40967_RS28695.
- L-Glutamate 5-semialdehyde + H2O + NAD+ -> L-glutamate + 2 H+ + NADH in the cytosol. 1-pyrroline-5-carboxylate dehydrogenase (EC 1.5.1.12), encoded by EC40967_RS28695.

Genes: EC40967_RS13930, EC40967_RS27105, 869687.5.4867.peg, EC40967_RS15770, WP_000111269.1, 869687.5.664_18.peg, EC40967_RS26295, EC40967_RS05330, WP_000978651.1, WP_001295380.1, 869687.5.3396_8.peg, EC40967_RS13770, 869687.5.4447.peg, 869687.5.5140.peg, EC40967_RS06870, EC40967_RS13830, EC40967_RS06865, 869687.5.550.peg, 869687.5.1334_2.peg, 869687.5.1335_1.peg, EC40967_RS28695